One subsystem of Recon3D_copy (cdanielmachado/fluxbound), a genome-scale metabolic model of Homo sapiens: 9 reactions and 100 genes (part 42 of 92).
The model file names no subsystems; reactions are grouped by the subsystem or pathway that their identifiers have in BiGG, VMH, KEGG or MetaCyc, so a group may be only a fragment of its pathway.

(continued) and DMAC2L and NSF and ATP5F1A and ATP5F1B and ATP5F1C and ATP5F1D and ATP5F1E and ATP5PB and ATP5MC3 and ATP5ME and ATP5PF and ATP5PO and ATP5MF) or (ATP5PD and ATP5MG and ATP5MGL and DMAC2L and NSF and ATP5F1A and ATP5F1B and ATP5F1C and ATP5F1D and ATP5F1E and ATP5PB and ATP5MC3 and ATP5ME and ATP5PF and ATP5PO and ATP5MF) or (ATP5PD and ATP5MG and ATP5MGL and DMAC2L and NSF and ATP5F1A and ATP5F1B and ATP5F1C and ATP5F1D and ATP5F1E and ATP5PB and ATP5MC3 and ATP5ME and ATP5PF and ATP5PO and ATP5MF) or (ATP5PD and ATP5MG and ATP5MGL and DMAC2L and NSF and ATP5F1A and ATP5F1B and ATP5F1C and ATP5F1D and ATP5F1E and ATP5PB and ATP5MC3 and ATP5ME and ATP5PF and ATP5PO and ATP5MF) or (ATP5PD and ATP5MG and ATP5MGL and DMAC2L and NSF and ATP5F1A and ATP5F1B and ATP5F1C and ATP5F1D and ATP5F1E and ATP5PB and ATP5MC3 and ATP5ME and ATP5PF and ATP5PO and ATP5MF) or (ATP5PD and ATP5MG and ATP5MGL and DMAC2L and NSF and ATP5F1A and ATP5F1B and ATP5F1C and ATP5F1D and ATP5F1E and ATP5PB and ATP5MC3 and ATP5ME and ATP5PF and ATP5PO and ATP5MF) or (ATP5PD and ATP5MG and ATP5MGL and DMAC2L and NSF and ATP5F1A and ATP5F1B and ATP5F1C and ATP5F1D and ATP5F1E and ATP5PB and ATP5MC3 and ATP5ME and ATP5PF and ATP5PO and ATP5MF) or (ATP5PD and ATP5MG and ATP5MGL and DMAC2L and NSF and ATP5F1A and ATP5F1B and ATP5F1C and ATP5F1D and ATP5F1E and ATP5PB and ATP5MC3 and ATP5ME and ATP5PF and ATP5PO and ATP5MF) or (ATP5PD and ATP5MG and ATP5MGL and DMAC2L and NSF and ATP5F1A and ATP5F1B and ATP5F1C and ATP5F1D and ATP5F1E and ATP5PB and ATP5MC3 and ATP5ME and ATP5PF and ATP5PO and ATP5MF) or (ATP5PD and ATP5MG and ATP5MGL and DMAC2L and NSF and ATP5F1A and ATP5F1B and ATP5F1C and ATP5F1D and ATP5F1E and ATP5PB and ATP5MC3 and ATP5ME and ATP5PF and ATP5PO and ATP5MF) or (ATP5PD and ATP5MG and ATP5MGL and DMAC2L and NSF and ATP5F1A and ATP5F1B and ATP5F1C and ATP5F1D and ATP5F1E and ATP5PB and ATP5MC3 and ATP5ME and ATP5PF and ATP5PO and ATP5MF) or (ATP5PD and ATP5MG and ATP5MGL and DMAC2L and NSF and ATP5F1A and ATP5F1B and ATP5F1C and ATP5F1D and ATP5F1E and ATP5PB and ATP5MC3 and ATP5ME and ATP5PF and ATP5PO and ATP5MF) or (ATP5PD and ATP5MG and ATP5MGL and DMAC2L and NSF and ATP5F1A and ATP5F1B and ATP5F1C and ATP5F1D and ATP5F1E and ATP5PB and ATP5MC3 and ATP5ME and ATP5PF and ATP5PO and ATP5MF) or (ATP5PD and ATP5MG and ATP5MGL and DMAC2L and NSF and ATP5F1A and ATP5F1B and ATP5F1C and ATP5F1D and ATP5F1E and ATP5PB and ATP5MC3 and ATP5ME and ATP5PF and ATP5PO and ATP5MF) or (ATP5PD and ATP5MG and ATP5MGL and DMAC2L and NSF and ATP5F1A and ATP5F1B and ATP5F1C and ATP5F1D and ATP5F1E and ATP5PB and ATP5MC3 and ATP5ME and ATP5PF and ATP5PO and ATP5MF) or (ATP5PD and ATP5MG and ATP5MGL and DMAC2L and NSF and ATP5F1A and ATP5F1B and ATP5F1C and ATP5F1D and ATP5F1E and ATP5PB and ATP5MC3 and ATP5ME and ATP5PF and ATP5PO and ATP5MF) or (ATP5PD and ATP5MG and ATP5MGL and DMAC2L and NSF and ATP5F1A and ATP5F1B and ATP5F1C and ATP5F1D and ATP5F1E and ATP5PB and ATP5MC3 and ATP5ME and ATP5PF and ATP5PO and ATP5MF) or (ATP5PD and ATP5MG and ATP5MGL and DMAC2L and NSF and ATP5F1A and ATP5F1B and ATP5F1C and ATP5F1D and ATP5F1E and ATP5PB and ATP5MC3 and ATP5ME and ATP5PF and ATP5PO and ATP5MF) or (ATP5PD and ATP5MG and ATP5MGL and DMAC2L and NSF and ATP5F1A and ATP5F1B and ATP5F1C and ATP5F1D and ATP5F1E and ATP5PB and ATP5MC3 and ATP5ME and ATP5PF and ATP5PO and ATP5MF) or (ATP5PD and ATP5MG and ATP5MGL and DMAC2L and NSF and ATP5F1A and ATP5F1B and ATP5F1C and ATP5F1D and ATP5F1E and ATP5PB and ATP5MC3 and ATP5ME and ATP5PF and ATP5PO and ATP5MF) or (ATP5PD and ATP5MG and ATP5MGL and DMAC2L and NSF and ATP5F1A and ATP5F1B and ATP5F1C and ATP5F1D and ATP5F1E and ATP5PB and ATP5MC3 and ATP5ME and ATP5PF and ATP5PO and ATP5MF) or (ATP5PD and ATP5MG and ATP5MGL and DMAC2L and NSF and ATP5F1A and ATP5F1B and ATP5F1C and ATP5F1D and ATP5F1E and ATP5PB and ATP5MC3 and ATP5ME and ATP5PF and ATP5PO and ATP5MF) or (ATP5PD and ATP5MG and ATP5MGL and DMAC2L and NSF and ATP5F1A and ATP5F1B and ATP5F1C and ATP5F1D and ATP5F1E and ATP5PB and ATP5MC3 and ATP5ME and ATP5PF and ATP5PO and ATP5MF) or (ATP5PD and ATP5MG and ATP5MGL and DMAC2L and NSF and ATP5F1A and ATP5F1B and ATP5F1C and ATP5F1D and ATP5F1E and ATP5PB and ATP5MC3 and ATP5ME and ATP5PF and ATP5PO and ATP5MF) or (ATP5PD and ATP5MG and ATP5MGL and DMAC2L and NSF and ATP5F1A and ATP5F1B and ATP5F1C and ATP5F1D and ATP5F1E and ATP5PB and ATP5MC3 and ATP5ME and ATP5PF and ATP5PO and ATP5MF) or (ATP5PD and ATP5MG and ATP5MGL and DMAC2L and NSF and ATP5F1A and ATP5F1B and ATP5F1C and ATP5F1D and ATP5F1E and ATP5PB and ATP5MC3 and ATP5ME and ATP5PF and ATP5PO and ATP5MF) or (ATP5PD and ATP5MG and ATP5MGL and DMAC2L and NSF and ATP5F1A and ATP5F1B and ATP5F1C and ATP5F1D and ATP5F1E and ATP5PB and ATP5MC3 and ATP5ME and ATP5PF and ATP5PO and ATP5MF) or (ATP5PD and ATP5MG and ATP5MGL and DMAC2L and NSF and ATP5F1A and ATP5F1B and ATP5F1C and ATP5F1D and ATP5F1E and ATP5PB and ATP5MC3 and ATP5ME and ATP5PF and ATP5PO and ATP5MF) or (ATP5PD and ATP5MG and ATP5MGL and DMAC2L and NSF and ATP5F1A and ATP5F1B and ATP5F1C and ATP5F1D and ATP5F1E and ATP5PB and ATP5MC3 and ATP5ME and ATP5PF and ATP5PO and ATP5MF) or (ATP5PD and ATP5MG and ATP5MGL and DMAC2L and NSF and ATP5F1A and ATP5F1B and ATP5F1C and ATP5F1D and ATP5F1E and ATP5PB and ATP5MC3 and ATP5ME and ATP5PF and ATP5PO and ATP5MF) or (ATP5PD and ATP5MG and ATP5MGL and DMAC2L and NSF and ATP5F1A and ATP5F1B and ATP5F1C and ATP5F1D and ATP5F1E and ATP5PB and ATP5MC3 and ATP5ME and ATP5PF and ATP5PO and ATP5MF) or (ATP5PD and ATP5MG and ATP5MGL and DMAC2L and NSF and ATP5F1A and ATP5F1B and ATP5F1C and ATP5F1D and ATP5F1E and ATP5PB and ATP5MC3 and ATP5ME and ATP5PF and ATP5PO and ATP5MF) or (ATP5PD and ATP5MG and ATP5MGL and DMAC2L and NSF and ATP5F1A and ATP5F1B and ATP5F1C and ATP5F1D and ATP5F1E and ATP5PB and ATP5MC3 and ATP5ME and ATP5PF and ATP5PO and ATP5MF) or (ATP5PD and ATP5MG and ATP5MGL and DMAC2L and NSF and ATP5F1A and ATP5F1B and ATP5F1C and ATP5F1D and ATP5F1E and ATP5PB and ATP5MC3 and ATP5ME and ATP5PF and ATP5PO and ATP5MF) or (ATP5PD and ATP5MG and ATP5MGL and DMAC2L and NSF and ATP5F1A and ATP5F1B and ATP5F1C and ATP5F1D and ATP5F1E and ATP5PB and ATP5MC1 and ATP5ME and ATP5PF and ATP5PO and ATP5MF) or (ATP5PD and ATP5MG and ATP5MGL and DMAC2L and NSF and ATP5F1A and ATP5F1B and ATP5F1C and ATP5F1D and ATP5F1E and ATP5PB and ATP5MC1 and ATP5ME and ATP5PF and ATP5PO and ATP5MF) or (ATP5PD and ATP5MG and ATP5MGL and DMAC2L and NSF and ATP5F1A and ATP5F1B and ATP5F1C and ATP5F1D and ATP5F1E and ATP5PB and ATP5MC1 and ATP5ME and ATP5PF and ATP5PO and ATP5MF) or (ATP5PD and ATP5MG and ATP5MGL and DMAC2L and NSF and ATP5F1A and ATP5F1B and ATP5F1C and ATP5F1D and ATP5F1E and ATP5PB and ATP5MC1 and ATP5ME and ATP5PF and ATP5PO and ATP5MF) or (ATP5PD and ATP5MG and ATP5MGL and DMAC2L and NSF and ATP5F1A and ATP5F1B and ATP5F1C and ATP5F1D and ATP5F1E and ATP5PB and ATP5MC1 and ATP5ME and ATP5PF and ATP5PO and ATP5MF) or (ATP5PD and ATP5MG and ATP5MGL and DMAC2L and NSF and ATP5F1A and ATP5F1B and ATP5F1C and ATP5F1D and ATP5F1E and ATP5PB and ATP5MC1 and ATP5ME and ATP5PF and ATP5PO and ATP5MF) or (ATP5PD and ATP5MG and ATP5MGL and DMAC2L and NSF and ATP5F1A and ATP5F1B and ATP5F1C and ATP5F1D and ATP5F1E and ATP5PB and ATP5MC1 and ATP5ME and ATP5PF and ATP5PO and ATP5MF) or (ATP5PD and ATP5MG and ATP5MGL and DMAC2L and NSF and ATP5F1A and ATP5F1B and ATP5F1C and ATP5F1D and ATP5F1E and ATP5PB and ATP5MC1 and ATP5ME and ATP5PF and ATP5PO and ATP5MF) or (ATP5PD and ATP5MG and ATP5MGL and DMAC2L and NSF and ATP5F1A and ATP5F1B and ATP5F1C and ATP5F1D and ATP5F1E and ATP5PB and ATP5MC1 and ATP5ME and ATP5PF and ATP5PO and ATP5MF) or (ATP5PD and ATP5MG and ATP5MGL and DMAC2L and NSF and ATP5F1A and ATP5F1B and ATP5F1C and ATP5F1D and ATP5F1E and ATP5PB and ATP5MC1 and ATP5ME and ATP5PF and ATP5PO and ATP5MF) or (ATP5PD and ATP5MG and ATP5MGL and DMAC2L and NSF and ATP5F1A and ATP5F1B and ATP5F1C and ATP5F1D and ATP5F1E and ATP5PB and ATP5MC1 and ATP5ME and ATP5PF and ATP5PO and ATP5MF) or (ATP5PD and ATP5MG and ATP5MGL and DMAC2L and NSF and ATP5F1A and ATP5F1B and ATP5F1C and ATP5F1D and ATP5F1E and ATP5PB and ATP5MC1 and ATP5ME and ATP5PF and ATP5PO and ATP5MF) or (ATP5PD and ATP5MG and ATP5MGL and DMAC2L and NSF and ATP5F1A and ATP5F1B and ATP5F1C and ATP5F1D and ATP5F1E and ATP5PB and ATP5MC1 and ATP5ME and ATP5PF and ATP5PO and ATP5MF) or (ATP5PD and ATP5MG and ATP5MGL and DMAC2L and NSF and ATP5F1A and ATP5F1B and ATP5F1C and ATP5F1D and ATP5F1E and ATP5PB and ATP5MC1 and ATP5ME and ATP5PF and ATP5PO and ATP5MF) or (ATP5PD and ATP5MG and ATP5MGL and DMAC2L and NSF and ATP5F1A and ATP5F1B and ATP5F1C and ATP5F1D and ATP5F1E and ATP5PB and ATP5MC1 and ATP5ME and ATP5PF and ATP5PO and ATP5MF) or (ATP5PD and ATP5MG and ATP5MGL and DMAC2L and NSF and ATP5F1A and ATP5F1B and ATP5F1C and ATP5F1D and ATP5F1E and ATP5PB and ATP5MC1 and ATP5ME and ATP5PF and ATP5PO and ATP5MF) or (ATP5PD and ATP5MG and ATP5MGL and DMAC2L and NSF and ATP5F1A and ATP5F1B and ATP5F1C and ATP5F1D and ATP5F1E and ATP5PB and ATP5MC1 and ATP5ME and ATP5PF and ATP5PO and ATP5MF) or (ATP5PD and ATP5MG and ATP5MGL and DMAC2L and NSF and ATP5F1A and ATP5F1B and ATP5F1C and ATP5F1D and ATP5F1E and ATP5PB and ATP5MC1 and ATP5ME and ATP5PF and ATP5PO and ATP5MF) or (ATP5PD and ATP5MG and ATP5MGL and DMAC2L and NSF and ATP5F1A and ATP5F1B and ATP5F1C and ATP5F1D and ATP5F1E and ATP5PB and ATP5MC1 and ATP5ME and ATP5PF and ATP5PO and ATP5MF) or (ATP5PD and ATP5MG and ATP5MGL and DMAC2L and NSF and ATP5F1A and ATP5F1B and ATP5F1C and ATP5F1D and ATP5F1E and ATP5PB and ATP5MC1 and ATP5ME and ATP5PF and ATP5PO and ATP5MF) or (ATP5PD and ATP5MG and ATP5MGL and DMAC2L and NSF and ATP5F1A and ATP5F1B and ATP5F1C and ATP5F1D and ATP5F1E and ATP5PB and ATP5MC1 and ATP5ME and ATP5PF and ATP5PO and ATP5MF) or (ATP5PD and ATP5MG and ATP5MGL and DMAC2L and NSF and ATP5F1A and ATP5F1B and ATP5F1C and ATP5F1D and ATP5F1E and ATP5PB and ATP5MC1 and ATP5ME and ATP5PF and ATP5PO and ATP5MF) or (ATP5PD and ATP5MG and ATP5MGL and DMAC2L and NSF and ATP5F1A and ATP5F1B and ATP5F1C and ATP5F1D and ATP5F1E and ATP5PB and ATP5MC1 and ATP5ME and ATP5PF and ATP5PO and ATP5MF) or (ATP5PD and ATP5MG and ATP5MGL and DMAC2L and NSF and ATP5F1A and ATP5F1B and ATP5F1C and ATP5F1D and ATP5F1E and ATP5PB and ATP5MC1 and ATP5ME and ATP5PF and ATP5PO and ATP5MF) or (ATP5PD and ATP5MG and ATP5MGL and DMAC2L and NSF and ATP5F1A and ATP5F1B and ATP5F1C and ATP5F1D and ATP5F1E and ATP5PB and ATP5MC1 and ATP5ME and ATP5PF and ATP5PO and ATP5MF) or (ATP5PD and ATP5MG and ATP5MGL and DMAC2L and NSF and ATP5F1A and ATP5F1B and ATP5F1C and ATP5F1D and ATP5F1E and ATP5PB and ATP5MC1 and ATP5ME and ATP5PF and ATP5PO and ATP5MF) or (ATP5PD and ATP5MG and ATP5MGL and DMAC2L and NSF and ATP5F1A and ATP5F1B and ATP5F1C and ATP5F1D and ATP5F1E and ATP5PB and ATP5MC1 and ATP5ME and ATP5PF and ATP5PO and ATP5MF) or (ATP5PD and ATP5MG and ATP5MGL and DMAC2L and NSF and ATP5F1A and ATP5F1B and ATP5F1C and ATP5F1D and ATP5F1E and ATP5PB and ATP5MC1 and ATP5ME and ATP5PF and ATP5PO and ATP5MF) or (ATP5PD and ATP5MG and ATP5MGL and DMAC2L and NSF and ATP5F1A and ATP5F1B and ATP5F1C and ATP5F1D and ATP5F1E and ATP5PB and ATP5MC1 and ATP5ME and ATP5PF and ATP5PO and ATP5MF) or (ATP5PD and ATP5MG and ATP5MGL and DMAC2L and NSF and ATP5F1A and ATP5F1B and ATP5F1C and ATP5F1D and ATP5F1E and ATP5PB and ATP5MC1 and ATP5ME and ATP5PF and ATP5PO and ATP5MF) or (ATP5PD and ATP5MG and ATP5MGL and DMAC2L and NSF and ATP5F1A and ATP5F1B and ATP5F1C and ATP5F1D and ATP5F1E and ATP5PB and ATP5MC2 and ATP5ME and ATP5PF and ATP5PO and ATP5MF) or (ATP5PD and ATP5MG and ATP5MGL and DMAC2L and NSF and ATP5F1A and ATP5F1B and ATP5F1C and ATP5F1D and ATP5F1E and ATP5PB and ATP5MC2 and ATP5ME and ATP5PF and ATP5PO and ATP5MF) or (ATP5PD and ATP5MG and ATP5MGL and DMAC2L and NSF and ATP5F1A and ATP5F1B and ATP5F1C and ATP5F1D and ATP5F1E and ATP5PB and ATP5MC2 and ATP5ME and ATP5PF and ATP5PO and ATP5MF) or (ATP5PD and ATP5MG and ATP5MGL and DMAC2L and NSF and ATP5F1A and ATP5F1B and ATP5F1C and ATP5F1D and ATP5F1E and ATP5PB and ATP5MC2 and ATP5ME and ATP5PF and ATP5PO and ATP5MF) or (ATP5PD and ATP5MG and ATP5MGL and DMAC2L and NSF and ATP5F1A and ATP5F1B and ATP5F1C and ATP5F1D and ATP5F1E and ATP5PB and ATP5MC2 and ATP5ME and ATP5PF and ATP5PO and ATP5MF) or (ATP5PD and ATP5MG and ATP5MGL and DMAC2L and NSF and ATP5F1A and ATP5F1B and ATP5F1C and ATP5F1D and ATP5F1E and ATP5PB and ATP5MC2 and ATP5ME and ATP5PF and ATP5PO and ATP5MF) or (ATP5PD and ATP5MG and ATP5MGL and DMAC2L and NSF and ATP5F1A and ATP5F1B and ATP5F1C and ATP5F1D and ATP5F1E and ATP5PB and ATP5MC2 and ATP5ME and ATP5PF and ATP5PO and ATP5MF) or (ATP5PD and ATP5MG and ATP5MGL and DMAC2L and NSF and ATP5F1A and ATP5F1B and ATP5F1C and ATP5F1D and ATP5F1E and ATP5PB and ATP5MC2 and ATP5ME and ATP5PF and ATP5PO and ATP5MF) or (ATP5PD and ATP5MG and ATP5MGL and DMAC2L and NSF and ATP5F1A and ATP5F1B and ATP5F1C and ATP5F1D and ATP5F1E and ATP5PB and ATP5MC2 and ATP5ME and ATP5PF and ATP5PO and ATP5MF) or (ATP5PD and ATP5MG and ATP5MGL and DMAC2L and NSF and ATP5F1A and ATP5F1B and ATP5F1C and ATP5F1D and ATP5F1E and ATP5PB and ATP5MC2 and ATP5ME and ATP5PF and ATP5PO and ATP5MF) or (ATP5PD and ATP5MG and ATP5MGL and DMAC2L and NSF and ATP5F1A and ATP5F1B and ATP5F1C and ATP5F1D and ATP5F1E and ATP5PB and ATP5MC2 and ATP5ME and ATP5PF and ATP5PO and ATP5MF) or (ATP5PD and ATP5MG and ATP5MGL and DMAC2L and NSF and ATP5F1A and ATP5F1B and ATP5F1C and ATP5F1D and ATP5F1E and ATP5PB and ATP5MC2 and ATP5ME and ATP5PF and ATP5PO and ATP5MF) or (ATP5PD and ATP5MG and ATP5MGL and DMAC2L and NSF and ATP5F1A and ATP5F1B and ATP5F1C and ATP5F1D and ATP5F1E and ATP5PB and ATP5MC2 and ATP5ME and ATP5PF and ATP5PO and ATP5MF) or (ATP5PD and ATP5MG and ATP5MGL and DMAC2L and NSF and ATP5F1A and ATP5F1B and ATP5F1C and ATP5F1D and ATP5F1E and ATP5PB and ATP5MC2 and ATP5ME and ATP5PF and ATP5PO and ATP5MF) or (ATP5PD and ATP5MG and ATP5MGL and DMAC2L and NSF and ATP5F1A and ATP5F1B and ATP5F1C and ATP5F1D and ATP5F1E and ATP5PB and ATP5MC2 and ATP5ME and ATP5PF and ATP5PO and ATP5MF) or (ATP5PD and ATP5MG and ATP5MGL and DMAC2L and NSF and ATP5F1A and ATP5F1B and ATP5F1C and ATP5F1D and ATP5F1E and ATP5PB and ATP5MC2 and ATP5ME and ATP5PF and ATP5PO and ATP5MF) or (ATP5PD and ATP5MG and ATP5MGL and DMAC2L and NSF and ATP5F1A and ATP5F1B and ATP5F1C and ATP5F1D and ATP5F1E and ATP5PB and ATP5MC2 and ATP5ME and ATP5PF and ATP5PO and ATP5MF) or (ATP5PD and ATP5MG and ATP5MGL and DMAC2L and NSF and ATP5F1A and ATP5F1B and ATP5F1C and ATP5F1D and ATP5F1E and ATP5PB and ATP5MC2 and ATP5ME and ATP5PF and ATP5PO and ATP5MF) or (ATP5PD and ATP5MG and ATP5MGL and DMAC2L and NSF and ATP5F1A and ATP5F1B and ATP5F1C and ATP5F1D and ATP5F1E and ATP5PB and ATP5MC2 and ATP5ME and ATP5PF and ATP5PO and ATP5MF) or (ATP5PD and ATP5MG and ATP5MGL and DMAC2L and NSF and ATP5F1A and ATP5F1B and ATP5F1C and ATP5F1D and ATP5F1E and ATP5PB and ATP5MC2 and ATP5ME and ATP5PF and ATP5PO and ATP5MF) or (ATP5PD and ATP5MG and ATP5MGL and DMAC2L and NSF and ATP5F1A and ATP5F1B and ATP5F1C and ATP5F1D and ATP5F1E and ATP5PB and ATP5MC2 and ATP5ME and ATP5PF and ATP5PO and ATP5MF) or (ATP5PD and ATP5MG and ATP5MGL and DMAC2L and NSF and ATP5F1A and ATP5F1B and ATP5F1C and ATP5F1D and ATP5F1E and ATP5PB and ATP5MC2 and ATP5ME and ATP5PF and ATP5PO and ATP5MF) or (ATP5PD and ATP5MG and ATP5MGL and DMAC2L and NSF and ATP5F1A and ATP5F1B and ATP5F1C and ATP5F1D and ATP5F1E and ATP5PB and ATP5MC2 and ATP5ME and ATP5PF and ATP5PO and ATP5MF) or (ATP5PD and ATP5MG and ATP5MGL and DMAC2L and NSF and ATP5F1A and ATP5F1B and ATP5F1C and ATP5F1D and ATP5F1E and ATP5PB and ATP5MC2 and ATP5ME and ATP5PF and ATP5PO and ATP5MF) or (ATP5PD and ATP5MG and ATP5MGL and DMAC2L and NSF and ATP5F1A and ATP5F1B and ATP5F1C and ATP5F1D and ATP5F1E and ATP5PB and ATP5MC2 and ATP5ME and ATP5PF and ATP5PO and ATP5MF) or (ATP5PD and ATP5MG and ATP5MGL and DMAC2L and NSF and ATP5F1A and ATP5F1B and ATP5F1C and ATP5F1D and ATP5F1E and ATP5PB and ATP5MC2 and ATP5ME and ATP5PF and ATP5PO and ATP5MF) or (ATP5PD and ATP5MG and ATP5MGL and DMAC2L and NSF and ATP5F1A and ATP5F1B and ATP5F1C and ATP5F1D and ATP5F1E and ATP5PB and ATP5MC2 and ATP5ME and ATP5PF and ATP5PO and ATP5MF) or (ATP5PD and ATP5MG and ATP5MGL and DMAC2L and NSF and ATP5F1A and ATP5F1B and ATP5F1C and ATP5F1D and ATP5F1E and ATP5PB and ATP5MC2 and ATP5ME and ATP5PF and ATP5PO and ATP5MF) or (ATP5PD and ATP5MG and ATP5MGL and DMAC2L and NSF and ATP5F1A and ATP5F1B and ATP5F1C and ATP5F1D and ATP5F1E and ATP5PB and ATP5MC2 and ATP5ME and ATP5PF and ATP5PO and ATP5MF) or (ATP5PD and ATP5MG and ATP5MGL and DMAC2L and NSF and ATP5F1A and ATP5F1B and ATP5F1C and ATP5F1D and ATP5F1E and ATP5PB and ATP5MC2 and ATP5ME and ATP5PF and ATP5PO and ATP5MF) or (ATP5PD and ATP5MG and ATP5MGL and DMAC2L and NSF and ATP5F1A and ATP5F1B and ATP5F1C and ATP5F1D and ATP5F1E and ATP5PB and ATP5MC3 and ATP5ME and ATP5PF and ATP5PO and ATP5MF) or (ATP5PD and ATP5MG and ATP5MGL and DMAC2L and NSF and ATP5F1A and ATP5F1B and ATP5F1C and ATP5F1D and ATP5F1E and ATP5PB and ATP5MC3 and ATP5ME and ATP5PF and ATP5PO and ATP5MF) or (ATP5PD and ATP5MG and ATP5MGL and DMAC2L and NSF and ATP5F1A and ATP5F1B and ATP5F1C and ATP5F1D and ATP5F1E and ATP5PB and ATP5MC3 and ATP5ME and ATP5PF and ATP5PO and ATP5MF) or (ATP5PD and ATP5MG and ATP5MGL and DMAC2L and NSF and ATP5F1A and ATP5F1B and ATP5F1C and ATP5F1D and ATP5F1E and ATP5PB and ATP5MC3 and ATP5ME and ATP5PF and ATP5PO and ATP5MF) or (ATP5PD and ATP5MG and ATP5MGL and DMAC2L and NSF and ATP5F1A and ATP5F1B and ATP5F1C and ATP5F1D and ATP5F1E and ATP5PB and ATP5MC3 and ATP5ME and ATP5PF and ATP5PO and ATP5MF) or (ATP5PD and ATP5MG and ATP5MGL and DMAC2L and NSF and ATP5F1A and ATP5F1B and ATP5F1C and ATP5F1D and ATP5F1E and ATP5PB and ATP5MC3 and ATP5ME and ATP5PF and ATP5PO and ATP5MF) or (ATP5PD and ATP5MG and ATP5MGL and DMAC2L and NSF and ATP5F1A and ATP5F1B and ATP5F1C and ATP5F1D and ATP5F1E and ATP5PB and ATP5MC3 and ATP5ME and ATP5PF and ATP5PO and ATP5MF) or (ATP5PD and ATP5MG and ATP5MGL and DMAC2L and NSF and ATP5F1A and ATP5F1B and ATP5F1C and ATP5F1D and ATP5F1E and ATP5PB and ATP5MC3 and ATP5ME and ATP5PF and ATP5PO and ATP5MF) or (ATP5PD and ATP5MG and ATP5MGL and DMAC2L and NSF and ATP5F1A and ATP5F1B and ATP5F1C and ATP5F1D and ATP5F1E and ATP5PB and ATP5MC3 and ATP5ME and ATP5PF and ATP5PO and ATP5MF) or (ATP5PD and ATP5MG and ATP5MGL and DMAC2L and NSF and ATP5F1A and ATP5F1B and ATP5F1C and ATP5F1D and ATP5F1E and ATP5PB and ATP5MC3 and ATP5ME and ATP5PF and ATP5PO and ATP5MF) or (ATP5PD and ATP5MG and ATP5MGL and DMAC2L and NSF and ATP5F1A and ATP5F1B and ATP5F1C and ATP5F1D and ATP5F1E and ATP5PB and ATP5MC3 and ATP5ME and ATP5PF and ATP5PO and ATP5MF) or (ATP5PD and ATP5MG and ATP5MGL and DMAC2L and NSF and ATP5F1A and ATP5F1B and ATP5F1C and ATP5F1D and ATP5F1E and ATP5PB and ATP5MC3 and ATP5ME and ATP5PF and ATP5PO and ATP5MF) or (ATP5PD and ATP5MG and ATP5MGL and DMAC2L and NSF and ATP5F1A and ATP5F1B and ATP5F1C and ATP5F1D and ATP5F1E and ATP5PB and ATP5MC3 and ATP5ME and ATP5PF and ATP5PO and ATP5MF) or (ATP5PD and ATP5MG and ATP5MGL and DMAC2L and NSF and ATP5F1A and ATP5F1B and ATP5F1C and ATP5F1D and ATP5F1E and ATP5PB and ATP5MC3 and ATP5ME and ATP5PF and ATP5PO and ATP5MF) or (ATP5PD and ATP5MG and ATP5MGL and DMAC2L and NSF and ATP5F1A and ATP5F1B and ATP5F1C and ATP5F1D and ATP5F1E and ATP5PB and ATP5MC3 and ATP5ME and ATP5PF and ATP5PO and ATP5MF) or (ATP5PD and ATP5MG and ATP5MGL and DMAC2L and NSF and ATP5F1A and ATP5F1B and ATP5F1C and ATP5F1D and ATP5F1E and ATP5PB and ATP5MC3 and ATP5ME and ATP5PF and ATP5PO and ATP5MF) or (ATP5PD and ATP5MG and ATP5MGL and DMAC2L and NSF and ATP5F1A and ATP5F1B and ATP5F1C and ATP5F1D and ATP5F1E and ATP5PB and ATP5MC3 and ATP5ME and ATP5PF and ATP5PO and ATP5MF) or (ATP5PD and ATP5MG and ATP5MGL and DMAC2L and NSF and ATP5F1A and ATP5F1B and ATP5F1C and ATP5F1D and ATP5F1E and ATP5PB and ATP5MC3 and ATP5ME and ATP5PF and ATP5PO and ATP5MF) or (ATP5PD and ATP5MG and ATP5MGL and DMAC2L and NSF and ATP5F1A and ATP5F1B and ATP5F1C and ATP5F1D and ATP5F1E and ATP5PB and ATP5MC3 and ATP5ME and ATP5PF and ATP5PO and ATP5MF) or (ATP5PD and ATP5MG and ATP5MGL and DMAC2L and NSF and ATP5F1A and ATP5F1B and ATP5F1C and ATP5F1D and ATP5F1E and ATP5PB and ATP5MC3 and ATP5ME and ATP5PF and ATP5PO and ATP5MF) or (ATP5PD and ATP5MG and ATP5MGL and DMAC2L and NSF and ATP5F1A and ATP5F1B and ATP5F1C and ATP5F1D and ATP5F1E and ATP5PB and ATP5MC3 and ATP5ME and ATP5PF and ATP5PO and ATP5MF) or (ATP5PD and ATP5MG and ATP5MGL and DMAC2L and NSF and ATP5F1A and ATP5F1B and ATP5F1C and ATP5F1D and ATP5F1E and ATP5PB and ATP5MC3 and ATP5ME and ATP5PF and ATP5PO and ATP5MF) or (ATP5PD and ATP5MG and ATP5MGL and DMAC2L and NSF and ATP5F1A and ATP5F1B and ATP5F1C and ATP5F1D and ATP5F1E and ATP5PB and ATP5MC3 and ATP5ME and ATP5PF and ATP5PO and ATP5MF) or (ATP5PD and ATP5MG and ATP5MGL and DMAC2L and NSF and ATP5F1A and ATP5F1B and ATP5F1C and ATP5F1D and ATP5F1E and ATP5PB and ATP5MC3 and ATP5ME and ATP5PF and ATP5PO and ATP5MF) or (ATP5PD and ATP5MG and ATP5MGL and DMAC2L and NSF and ATP5F1A and ATP5F1B and ATP5F1C and ATP5F1D and ATP5F1E and ATP5PB and ATP5MC3 and ATP5ME and ATP5PF and ATP5PO and ATP5MF) or (ATP5PD and ATP5MG and ATP5MGL and DMAC2L and NSF and ATP5F1A and ATP5F1B and ATP5F1C and ATP5F1D and ATP5F1E and ATP5PB and ATP5MC3 and ATP5ME and ATP5PF and ATP5PO and ATP5MF) or (ATP5PD and ATP5MG and ATP5MGL and DMAC2L and NSF and ATP5F1A and ATP5F1B and ATP5F1C and ATP5F1D and ATP5F1E and ATP5PB and ATP5MC3 and ATP5ME and ATP5PF and ATP5PO and ATP5MF) or (ATP5PD and ATP5MG and ATP5MGL and DMAC2L and NSF and ATP5F1A and ATP5F1B and ATP5F1C and ATP5F1D and ATP5F1E and ATP5PB and ATP5MC3 and ATP5ME and ATP5PF and ATP5PO and ATP5MF) or (ATP5PD and ATP5MG and ATP5MGL and DMAC2L and NSF and ATP5F1A and ATP5F1B and ATP5F1C and ATP5F1D and ATP5F1E and ATP5PB and ATP5MC3 and ATP5ME and ATP5PF and ATP5PO and ATP5MF) or (ATP5PD and ATP5MG and ATP5MGL and DMAC2L and NSF and ATP5F1A and ATP5F1B and ATP5F1C and ATP5F1D and ATP5F1E and ATP5PB and ATP5MC3 and ATP5ME and ATP5PF and ATP5PO and ATP5MF) or (ATP5PD and ATP5MG and ATP5MGL and DMAC2L and NSF and ATP5F1A and ATP5F1B and ATP5F1C and ATP5F1D and ATP5F1E and ATP5PB and ATP5MC3 and ATP5ME and ATP5PF and ATP5PO and ATP5MF) or (ATP5PD and ATP5MG and ATP5MGL and DMAC2L and NSF and ATP5F1A and ATP5F1B and ATP5F1C and ATP5F1D and ATP5F1E and ATP5PB and ATP5MC3 and ATP5ME and ATP5PF and ATP5PO and ATP5MF) or (ATP5PD and ATP5MG and ATP5MGL and DMAC2L and NSF and ATP5F1A and ATP5F1B and ATP5F1C and ATP5F1D and ATP5F1E and ATP5PB and ATP5MC3 and ATP5ME and ATP5PF and ATP5PO and ATP5MF) or (ATP5PD and ATP5MG and ATP5MGL and DMAC2L and NSF and ATP5F1A and ATP5F1B and ATP5F1C and ATP5F1D and ATP5F1E and ATP5PB and ATP5MC3 and ATP5ME and ATP5PF and ATP5PO and ATP5MF) or (ATP5PD and ATP5MG and ATP5MGL and DMAC2L and NSF and ATP5F1A and ATP5F1B and ATP5F1C and ATP5F1D and ATP5F1E and ATP5PB and ATP5MC3 and ATP5ME and ATP5PF and ATP5PO and ATP5MF) or (ATP5PD and ATP5MG and ATP5MGL and DMAC2L and NSF and ATP5F1A and ATP5F1B and ATP5F1C and ATP5F1D and ATP5F1E and ATP5PB and ATP5MC3 and ATP5ME and ATP5PF and ATP5PO and ATP5MF) or (ATP5PD and ATP5MG and ATP5MGL and DMAC2L and NSF and ATP5F1A and ATP5F1B and ATP5F1C and ATP5F1D and ATP5F1E and ATP5PB and ATP5MC3 and ATP5ME and ATP5PF and ATP5PO and ATP5MF) or (ATP5PD and ATP5MG and ATP5MGL and DMAC2L and NSF and ATP5F1A and ATP5F1B and ATP5F1C and ATP5F1D and ATP5F1E and ATP5PB and ATP5MC3 and ATP5ME and ATP5PF and ATP5PO and ATP5MF) or (ATP5PD and ATP5MG and ATP5MGL and DMAC2L and NSF and ATP5F1A and ATP5F1B and ATP5F1C and ATP5F1D and ATP5F1E and ATP5PB and ATP5MC3 and ATP5ME and ATP5PF and ATP5PO and ATP5MF) or (ATP5PD and ATP5MG and ATP5MGL and DMAC2L and NSF and ATP5F1A and ATP5F1B and ATP5F1C and ATP5F1D and ATP5F1E and ATP5PB and ATP5MC3 and ATP5ME and ATP5PF and ATP5PO and ATP5MF) or (ATP5PD and ATP5MG and ATP5MGL and DMAC2L and NSF and ATP5F1A and ATP5F1B and ATP5F1C and ATP5F1D and ATP5F1E and ATP5PB and ATP5MC3 and ATP5ME and ATP5PF and ATP5PO and ATP5MF) or (ATP5PD and ATP5MG and ATP5MGL and DMAC2L and NSF and ATP5F1A and ATP5F1B and ATP5F1C and ATP5F1D and ATP5F1E and ATP5PB and ATP5MC3 and ATP5ME and ATP5PF and ATP5PO and ATP5MF) or (ATP5PD and ATP5MG and ATP5MGL and DMAC2L and NSF and ATP5F1A and ATP5F1B and ATP5F1C and ATP5F1D and ATP5F1E and ATP5PB and ATP5MC3 and ATP5ME and ATP5PF and ATP5PO and ATP5MF) or (ATP5PD and ATP5MG and ATP5MGL and DMAC2L and NSF and ATP5F1A and ATP5F1B and ATP5F1C and ATP5F1D and ATP5F1E and ATP5PB and ATP5MC3 and ATP5ME and ATP5PF and ATP5PO and ATP5MF) or (ATP5PD and ATP5MG and ATP5MGL and DMAC2L and NSF and ATP5F1A and ATP5F1B and ATP5F1C and ATP5F1D and ATP5F1E and ATP5PB and ATP5MC3 and ATP5ME and ATP5PF and ATP5PO and ATP5MF) or (ATP5PD and ATP5MG and ATP5MGL and DMAC2L and NSF and ATP5F1A and ATP5F1B and ATP5F1C and ATP5F1D and ATP5F1E and ATP5PB and ATP5MC1 and ATP5ME and ATP5PF and ATP5PO and ATP5MF) or (ATP5PD and ATP5MG and ATP5MGL and DMAC2L and NSF and ATP5F1A and ATP5F1B and ATP5F1C and ATP5F1D and ATP5F1E and ATP5PB and ATP5MC1 and ATP5ME and ATP5PF and ATP5PO and ATP5MF) or (ATP5PD and ATP5MG and ATP5MGL and DMAC2L and NSF and ATP5F1A and ATP5F1B and ATP5F1C and ATP5F1D and ATP5F1E and ATP5PB and ATP5MC1 and ATP5ME and ATP5PF and ATP5PO and ATP5MF) or (ATP5PD and ATP5MG and ATP5MGL and DMAC2L and NSF and ATP5F1A and ATP5F1B and ATP5F1C and ATP5F1D and ATP5F1E and ATP5PB and ATP5MC1 and ATP5ME and ATP5PF and ATP5PO and ATP5MF) or (ATP5PD and ATP5MG and ATP5MGL and DMAC2L and NSF and ATP5F1A and ATP5F1B and ATP5F1C and ATP5F1D and ATP5F1E and ATP5PB and ATP5MC1 and ATP5ME and ATP5PF and ATP5PO and ATP5MF) or (ATP5PD and ATP5MG and ATP5MGL and DMAC2L and NSF and ATP5F1A and ATP5F1B and ATP5F1C and ATP5F1D and ATP5F1E and ATP5PB and ATP5MC1 and ATP5ME and ATP5PF and ATP5PO and ATP5MF) or (ATP5PD and ATP5MG and ATP5MGL and DMAC2L and NSF and ATP5F1A and ATP5F1B and ATP5F1C and ATP5F1D and ATP5F1E and ATP5PB and ATP5MC1 and ATP5ME and ATP5PF and ATP5PO and ATP5MF) or (ATP5PD and ATP5MG and ATP5MGL and DMAC2L and NSF and ATP5F1A and ATP5F1B and ATP5F1C and ATP5F1D and ATP5F1E and ATP5PB and ATP5MC1 and ATP5ME and ATP5PF and ATP5PO and ATP5MF) or (ATP5PD and ATP5MG and ATP5MGL and DMAC2L and NSF and ATP5F1A and ATP5F1B and ATP5F1C and ATP5F1D and ATP5F1E and ATP5PB and ATP5MC1 and ATP5ME and ATP5PF and ATP5PO and ATP5MF) or (ATP5PD and ATP5MG and ATP5MGL and DMAC2L and NSF and ATP5F1A and ATP5F1B and ATP5F1C and ATP5F1D and ATP5F1E and ATP5PB and ATP5MC1 and ATP5ME and ATP5PF and ATP5PO and ATP5MF) or (ATP5PD and ATP5MG and ATP5MGL and DMAC2L and NSF and ATP5F1A and ATP5F1B and ATP5F1C and ATP5F1D and ATP5F1E and ATP5PB and ATP5MC1 and ATP5ME and ATP5PF and ATP5PO and ATP5MF) or (ATP5PD and ATP5MG and ATP5MGL and DMAC2L and NSF and ATP5F1A and ATP5F1B and ATP5F1C and ATP5F1D and ATP5F1E and ATP5PB and ATP5MC1 and ATP5ME and ATP5PF and ATP5PO and ATP5MF) or (ATP5PD and ATP5MG and ATP5MGL and DMAC2L and NSF and ATP5F1A and ATP5F1B and ATP5F1C and ATP5F1D and ATP5F1E and ATP5PB and ATP5MC1 and ATP5ME and ATP5PF and ATP5PO and ATP5MF) or (ATP5PD and ATP5MG and ATP5MGL and DMAC2L and NSF and ATP5F1A and ATP5F1B and ATP5F1C and ATP5F1D and ATP5F1E and ATP5PB and ATP5MC1 and ATP5ME and ATP5PF and ATP5PO and ATP5MF) or (ATP5PD and ATP5MG and ATP5MGL and DMAC2L and NSF and ATP5F1A and ATP5F1B and ATP5F1C and ATP5F1D and ATP5F1E and ATP5PB and ATP5MC1 and ATP5ME and ATP5PF and ATP5PO and ATP5MF) or (ATP5PD and ATP5MG and ATP5MGL and DMAC2L and NSF and ATP5F1A and ATP5F1B and ATP5F1C and ATP5F1D and ATP5F1E and ATP5PB and ATP5MC1 and ATP5ME and ATP5PF and ATP5PO and ATP5MF) or (ATP5PD and ATP5MG and ATP5MGL and DMAC2L and NSF and ATP5F1A and ATP5F1B and ATP5F1C and ATP5F1D and ATP5F1E and ATP5PB and ATP5MC1 and ATP5ME and ATP5PF and ATP5PO and ATP5MF) or (ATP5PD and ATP5MG and ATP5MGL and DMAC2L and NSF and ATP5F1A and ATP5F1B and ATP5F1C and ATP5F1D and ATP5F1E and ATP5PB and ATP5MC1 and ATP5ME and ATP5PF and ATP5PO and ATP5MF) or (ATP5PD and ATP5MG and ATP5MGL and DMAC2L and NSF and ATP5F1A and ATP5F1B and ATP5F1C and ATP5F1D and ATP5F1E and ATP5PB and ATP5MC1 and ATP5ME and ATP5PF and ATP5PO and ATP5MF) or (ATP5PD and ATP5MG and ATP5MGL and DMAC2L and NSF and ATP5F1A and ATP5F1B and ATP5F1C and ATP5F1D and ATP5F1E and ATP5PB and ATP5MC1 and ATP5ME and ATP5PF and ATP5PO and ATP5MF) or (ATP5PD and ATP5MG and ATP5MGL and DMAC2L and NSF and ATP5F1A and ATP5F1B and ATP5F1C and ATP5F1D and ATP5F1E and ATP5PB and ATP5MC1 and ATP5ME and ATP5PF and ATP5PO and ATP5MF) or (ATP5PD and ATP5MG and ATP5MGL and DMAC2L and NSF and ATP5F1A and ATP5F1B and ATP5F1C and ATP5F1D and ATP5F1E and ATP5PB and ATP5MC1 and ATP5ME and ATP5PF and ATP5PO and ATP5MF) or (ATP5PD and ATP5MG and ATP5MGL and DMAC2L and NSF and ATP5F1A and ATP5F1B and ATP5F1C and ATP5F1D and ATP5F1E and ATP5PB and ATP5MC1 and ATP5ME and ATP5PF and ATP5PO and ATP5MF) or (ATP5PD and ATP5MG and ATP5MGL and DMAC2L and NSF and ATP5F1A and ATP5F1B and ATP5F1C and ATP5F1D and ATP5F1E and ATP5PB and ATP5MC1 and ATP5ME and ATP5PF and ATP5PO and ATP5MF) or (ATP5PD and ATP5MG and ATP5MGL and DMAC2L and NSF and ATP5F1A and ATP5F1B and ATP5F1C and ATP5F1D and ATP5F1E and ATP5PB and ATP5MC1 and ATP5ME and ATP5PF and ATP5PO and ATP5MF) or (ATP5PD and ATP5MG and ATP5MGL and DMAC2L and NSF and ATP5F1A and ATP5F1B and ATP5F1C and ATP5F1D and ATP5F1E and ATP5PB and ATP5MC1 and ATP5ME and ATP5PF and ATP5PO and ATP5MF) or (ATP5PD and ATP5MG and ATP5MGL and DMAC2L and NSF and ATP5F1A and ATP5F1B and ATP5F1C and ATP5F1D and ATP5F1E and ATP5PB and ATP5MC1 and ATP5ME and

Subsystem: Oxidative Phosphorylation